MetaCyc:L-citrulline biosynthesis in an organism or community that the file does not name
Subsystem of Model Exported from COBRA Toolbox (emilpaulitz/PCM), a genome-scale metabolic model of an organism or community that the file does not name. It holds 10 reactions and 5 genes.

- H2O, water + Glutamine -> Glutamate + Ammonia in the chloroplast. L-glutamine amidohydrolase (EC 1.4.7.1, 2.6.1.85, 6.3.4.2, 6.3.5.5), encoded by ATYo_0_2G27870.
- Glutamate + L-glutamic -> alpha-Ketoglutarate, 2-Oxoglutarate + L-Ornithine + H+, proton in the chloroplast. L-ornithine:2-oxo-acid aminotransferase (reversible), no gene assigned. Evidence and GPR from Uniprot or BRENDA
- alpha-Ketoglutarate, 2-Oxoglutarate + L-Ornithine + H+, proton -> Glutamate + L-glutamic in the chloroplast. L-ornithine:2-oxo-acid aminotransferase, no gene assigned. Evidence and GPR from Uniprot or BRENDA
- L-glutamic -> H2O, water + H+, proton + (S)-1-pyrroline-5-carboxylate in the chloroplast. (spontaneous), no gene assigned.
- H2O, water + Glutamine -> Glutamate + Ammonia in the chloroplast. L-glutamine amidohydrolase (EC 1.4.7.1, 2.6.1.85, 6.3.4.2, 6.3.5.5), encoded by ATYo_0_2G39660.
- H2O, water + Glutamine -> Glutamate + Ammonia in the chloroplast. L-glutamine amidohydrolase (EC 1.4.7.1, 2.6.1.85, 6.3.4.2, 6.3.5.5), encoded by ATYo_0_5G12970.
- H2O, water + Glutamine -> Glutamate + Ammonia in the chloroplast. L-glutamine amidohydrolase (EC 1.4.7.1, 2.6.1.85, 6.3.4.2, 6.3.5.5), encoded by ATYo_0_5G52280.
- H2O, water + H+, proton + (S)-1-pyrroline-5-carboxylate -> L-glutamic in the chloroplast. (spontaneous) (reversible), no gene assigned.
- L-Ornithine + Carbamoyl phosphate -> Orthophosphate + L-Citrulline in the chloroplast. Carbamoyl-phosphate:L-ornithine carbamoyltransferase (EC 2.1.3.3), encoded by ATYo_0_1G67700.
- Orthophosphate + L-Citrulline -> L-Ornithine + Carbamoyl phosphate in the chloroplast. Carbamoyl-phosphate:L-ornithine carbamoyltransferase (reversible) (EC 2.1.3.3), encoded by ATYo_0_1G67700.

Genes: ATYo_0_2G27870, ATYo_0_2G39660, ATYo_0_5G12970, ATYo_0_5G52280, ATYo_0_1G67700